# Chlorocyclohexane and chlorobenzene degradation - Bacillus velezensis FZB42
KEGG pathway bay00361
Organism: Bacillus velezensis FZB42 (Prokaryotes > Bacteria > Bacilli > Bacillus)
Genes are placed on KEGG's reference pathway by orthology. The organism may not use every step.
Class: Metabolism > Xenobiotics biodegradation and metabolism

Reactions:
Chloroacetic acid => Glycolate. Chloroacetic acid + H2O <=> Glycolate + Hydrochloric acid (R05287, EC 3.8.1.2). Catalysed by 2-haloacid dehalogenase: RBAM_002470.
4-Chlorocatechol => 5-Chloro-2-hydroxymuconic semialdehyde. 4-Chlorocatechol + Oxygen <=> 5-Chloro-2-hydroxymuconic semialdehyde (R05406, EC 1.13.11.2). Catalysed by catechol 2,3-dioxygenase: RBAM_008430.
